Ribosome biogenesis in eukaryotes - Escherichia coli O81 ED1a (commensal)
KEGG pathway ecq03008
Organism: Escherichia coli O81 ED1a (commensal) (Prokaryotes > Bacteria > Enterobacteria > Escherichia)
Genes are placed on KEGG's reference pathway by orthology. The organism may not use every step.
Class: Genetic Information Processing > Translation

Ribosomes are the cellular factories responsible for making proteins. In eukaryotes, ribosome biogenesis involves the production and correct assembly of four rRNAs and about 80 ribosomal proteins. It requires hundreds of factors not present in the mature particle. In the absence of these proteins, ribosome biogenesis is stalled and cell growth is terminated even under optimal growth conditions. The primary pre-rRNA transcript is assembled into the 90S pre-ribosome, which contains both 40S and 60S assembly factors. Within this complex, the pre-rRNA is cleaved. pre-60S ribosomes are subjected to several sequential processing steps in the nucleoplasm involving numerous assembly intermediates before it is exported to the cytoplasm and matured into the 60S ribosomal subunit. The pre-40S ribosome is matured to the small ribosomal subunit in the cytoplasm by cleavage.

## Genes
- rnc (ECED1_2996): RNase III [K03685; EC 3.1.26.3]
- orn (ECED1_4949): oligoribonuclease [K13288; EC 3.1.-.-]
